Lipopolysaccharide biosynthesis in Veillonella seminalis
Subsystem of 1502943.3 (emmamglass/ProbioticsAndWomensHealth), a genome-scale metabolic model of Veillonella seminalis. It holds 18 reactions and 22 genes.
The model file names no subsystems; reactions are grouped by the subsystem or pathway that their identifiers have in BiGG, VMH, KEGG or MetaCyc, so a group may be only a fragment of its pathway.
The model names genes by KEGG entries, such as bacc:BRDCF_p905. These are probably homologs, not this organism's own genes.

- UDP-2,3-bis(3-hydroxytetradecanoyl)glucosamine + Lipid X <-> Lipid A disaccharide + UDP in the cytosol. Udp-2,3-Bis(3-Hydroxytetradecanoyl)Glucosamine:2,3-Bis-(3-Hydroxytetradecanoyl)-Alpha-D-Glucosaminyl-1-Phosphate 2,3-Bis(3-Hydroxytetradecanoyl)-Glucosaminyltransferase (EC 2.4.1.182), encoded by bacc:BRDCF_p905 or vrm:44547418_00559 or hmc:HYPMC_2860.
- ATP + Lipid A disaccharide <-> ADP + H+ + Lipid IV(A) in the cytosol. Lipid-A 4'-Kinase (EC 2.7.1.130), encoded by vpr:Vpar_0541.
- CMP-KDO + Lipid IV(A) <-> KDO-lipid IV(A) + CMP + H+ in the cytosol. Cmp-3-Deoxy-D-Manno-Oct-2-Ulosonate:Lipid Iva 3-Deoxy-D-Manno-Oct-2-Ulosonate Transferase (EC 2.4.99.12), encoded by vat:B7L28_02790 or hhl:Halha_2401 or hor:Hore_18890.
- CMP-KDO + KDO-lipid IV(A) <-> kdo2-lipid iva + CMP + H+ in the cytosol. Cmp-3-Deoxy-D-Manno-Oct-2-Ulosonate:(Kdo)-Lipid Iva 3-Deoxy-D-Manno-Oct-2-Ulosonate Transferase (EC 2.4.99.13), encoded by vat:B7L28_02790 or hhl:Halha_2401 or hor:Hore_18890.
- kdo2-lipid iva + Dodecanoyl-ACP <-> Lauroyl-KDO2-lipid IV(A) + ACP in the cytosol. LAUROYLACYLTRAN-RXN (EC 2.3.1.-, 2.3.1.241), encoded by vpr:Vpar_0532 or vpr:Vpar_0546.
- UDP-2,3-bis(3-hydroxytetradecanoyl)glucosamine + ACP <-> UDP-3-O-(beta-hydroxymyristoyl)-D-glucosamine + HMA in the cytosol. (3R)-3-Hydroxymyristoyl-[Acyl-Carrier Protein]:Udp-3-O-[(3R)-3-Hydroxymyristoyl]-Alpha-D-Glucosamine N-Acetyltransferase (EC 2.3.1.191), encoded by vdn:NCTC11831_01409 or tra:Trad_0316.
- H2O + UDP-3-O-(beta-hydroxymyristoyl)-N-acetylglucosamine <-> Acetate + UDP-3-O-(beta-hydroxymyristoyl)-D-glucosamine in the cytosol. LpxC deacetylase (EC 3.5.1.108), encoded by vat:B7L28_02760.
- UDP-N-acetylglucosamine + H+ + HMA <-> UDP-3-O-(beta-hydroxymyristoyl)-N-acetylglucosamine + ACP in the cytosol. (R)-3-Hydroxytetradecanoly-[Acyl-Carrier-Protein]:Udp-N-Acetyl-Glucosamine 3-O-(3-Hydroxytetradecanoyl)Transferase (EC 2.3.1.129), encoded by vat:B7L28_02770.
- (5R)-5-[(1R)-1-hydroxy-2-(phosphonatooxy)ethyl]-1-O-phosphonato-alpha-D-lyxopyranose + H2O <-> 1-O-phosphonato-D-glycero-alpha-D-manno-heptopyranose + Phosphate in the cytosol. D-Glycero-Alpha-D-Manno-Heptose 1,7-Bisphosphate 7-Phosphohydrolase (EC 3.1.3.83), encoded by vat:B7L28_03615.
- Sedoheptulose7-phosphate <-> D-Glycero-D-manno-heptose7-phosphate in the cytosol. sedoheptulose 7-phosphate isomerase (EC 5.3.1.28), encoded by vat:B7L28_03600.
- D-Glycero-D-manno-heptose7-phosphate + ATP <-> ADP + H+ + D-Glycero-D-manno-heptose1-7-bisphosphate in the cytosol. D-glycero-D-manno-heptose 7-phosphate kinase (EC 2.7.1.167), encoded by vat:B7L28_03605.
- D-Glycero-D-manno-heptose1-7-bisphosphate + H2O <-> D-Glycero-D-manno-heptose1-phosphate + Phosphate in the cytosol. D-Glycero-Beta-D-Manno-Heptose 1,7-Bisphosphate 7-Phosphohydrolase (EC 3.1.3.82), encoded by vat:B7L28_03615.
- ATP + D-Glycero-D-manno-heptose1-phosphate -> ADP-D-glycero-D-manno-heptose + PPi in the cytosol. D-glycero-D-manno-hepose 1-phosphate adenyltransferase (EC 2.7.7.70), encoded by vat:B7L28_03605.
- ADP-D-glycero-D-manno-heptose <-> ADP-L-glycero-D-manno-heptose in the cytosol. ADP-D-glycero-D-manno-heptose 6-epimerase (EC 5.1.3.20), encoded by vrm:44547418_00766.
- Sedoheptulose7-phosphate <-> (5R)-5-[(1R)-1-hydroxy-2-(phosphonatooxy)ethyl]-alpha-D-lyxopyranose in the cytosol. D-glycero-alpha-D-manno-heptose 7-phosphate aldose-ketose-isomerase (EC 5.3.1.28), encoded by vat:B7L28_03600.
- H2O + Phosphoenolpyruvate + D-Arabinose5-phosphate -> Phosphate + 3-Deoxy-D-manno-octulosonate8-phosphate in the cytosol. 2-Dehydro-3-deoxy-D-octonate-8-phosphate (EC 2.5.1.55, 4.1.2.16), encoded by vrm:44547418_00564.
- 3-Deoxy-D-manno-octulosonate8-phosphate + H2O -> KDO + Phosphate in the cytosol. 3-Deoxy-Manno-Octulosonate-8-Phosphatase (EC 3.1.3.45), encoded by vrm:44547418_00566 or era:ERE_05920.
- CTP + KDO -> CMP-KDO + PPi + H+ in the cytosol. CTP:3-deoxy-D-manno-octulosonate cytidylyltransferase (EC 2.7.7.38), encoded by lyj:FKV23_08795 or vat:B7L28_02800.